# Ubiquinone and other terpenoid-quinone biosynthesis - Staphylococcus aureus subsp. aureus ST228/10388 (MRSA)
KEGG pathway saut00130
Organism: Staphylococcus aureus subsp. aureus ST228/10388 (MRSA) (Prokaryotes > Bacteria > Bacilli > Staphylococcus)
Projected from a reference pathway through KEGG orthologs, so not all of it need apply to this organism.
Class: Metabolism > Metabolism of cofactors and vitamins

[Menaquinone biosynthesis, chorismate (+ polyprenyl-PP) => menaquinol (module M00116, partly present)]
1) Chorismate <=> Isochorismate (R01717, EC 5.4.4.2). Catalysed by menaquinone-specific isochorismate synthase: SAI1T1_2007360.
2) Isochorismate => 2-Succinyl-5-enolpyruvyl-6-hydroxy-3-cyclohexene-1-carboxylate. Isochorismate + 2-Oxoglutarate <=> 2-Succinyl-5-enolpyruvyl-6-hydroxy-3-cyclohexene-1-carboxylate + CO2 (R08165, EC 2.2.1.9). Catalysed by 2-succinyl-5-enolpyruvyl-6-hydroxy-3-cyclohexene-1-carboxylate synthase: menD (SAI1T1_2007370).
3) 2-Succinyl-5-enolpyruvyl-6-hydroxy-3-cyclohexene-1-carboxylate => (1R,6R)-6-Hydroxy-2-succinylcyclohexa-2,4-diene-1-carboxylate. 2-Succinyl-5-enolpyruvyl-6-hydroxy-3-cyclohexene-1-carboxylate <=> (1R,6R)-6-Hydroxy-2-succinylcyclohexa-2,4-diene-1-carboxylate + Pyruvate (R08166, EC 4.2.99.20). Catalysed by 2-succinyl-6-hydroxy-2,4-cyclohexadiene-1-carboxylate synthase: SAI1T1_2007380.
4) (1R,6R)-6-Hydroxy-2-succinylcyclohexa-2,4-diene-1-carboxylate => 2-Succinylbenzoate. 2-Succinylbenzoate + H2O <=> (1R,6R)-6-Hydroxy-2-succinylcyclohexa-2,4-diene-1-carboxylate (R04031, EC 4.2.1.113). Catalysed by o-succinylbenzoate synthase: menC (SAI1T1_2013150).
5) 2-Succinylbenzoate => 2-Succinylbenzoyl-CoA. ATP + 2-Succinylbenzoate + CoA <=> AMP + Diphosphate + 2-Succinylbenzoyl-CoA (R04030, EC 6.2.1.26). Catalysed by o-succinylbenzoate---CoA ligase: menE (SAI1T1_2013160).
6) 2-Succinylbenzoyl-CoA <=> 1,4-Dihydroxy-2-naphthoyl-CoA. 2-Succinylbenzoyl-CoA <=> 1,4-Dihydroxy-2-naphthoyl-CoA + H2O (R07263, EC 4.1.3.36). Catalysed by naphthoate synthase: SAI1T1_2007390.
7) 1,4-Dihydroxy-2-naphthoyl-CoA => 1,4-Dihydroxy-2-naphthoate. Reaction R07262. No gene is listed for this step.
8) 1,4-Dihydroxy-2-naphthoate + all-trans-Polyprenyl diphosphate => Demethylmenaquinol. all-trans-Polyprenyl diphosphate + 1,4-Dihydroxy-2-naphthoate <=> Demethylmenaquinol + Diphosphate + CO2 (R10757, EC 2.5.1.74). Catalysed by 1,4-dihydroxy-2-naphthoate polyprenyltransferase: SAI1T1_2007350.
9) Demethylmenaquinol => Menaquinol. Demethylmenaquinol + S-Adenosyl-L-methionine <=> Menaquinol + S-Adenosyl-L-homocysteine (R09736, EC 2.1.1.163). Catalysed by demethylmenaquinone methyltransferase / 2-methoxy-6-polyprenyl-1,4-benzoquinol methylase: ubiE (SAI1T1_2010630).

[Further reactions]
2-Methoxy-6-all-trans-polyprenyl-1,4-benzoquinol => 5-Methoxy-2-methyl-3-(all-trans-polyprenyl)benzene-1,4-diol. S-Adenosyl-L-methionine + 2-Methoxy-6-all-trans-polyprenyl-1,4-benzoquinol <=> S-Adenosyl-L-homocysteine + 5-Methoxy-2-methyl-3-(all-trans-polyprenyl)benzene-1,4-diol (R09737, EC 2.1.1.201). Catalysed by demethylmenaquinone methyltransferase / 2-methoxy-6-polyprenyl-1,4-benzoquinol methylase: ubiE.
2-Polyprenyl-6-methoxy-1,4-benzoquinone + S-Adenosyl-L-methionine <=> 2-Polyprenyl-3-methyl-6-methoxy-1,4-benzoquinone + S-Adenosyl-L-homocysteine (R08774). Catalysed by demethylmenaquinone methyltransferase / 2-methoxy-6-polyprenyl-1,4-benzoquinol methylase: ubiE.
